Metabolic pathways - Aptenodytes forsteri (emperor penguin) (part 12 of 12)
KEGG pathway afor01100
Organism: Aptenodytes forsteri (emperor penguin) (Eukaryotes > Animals > Birds > other Neoaves)
Projected from a reference pathway through KEGG orthologs, so not all of it need apply to this organism.
Only part of this genome's gene assignments is listed here.

Further reactions:
- L-Selenocystathionine <=> Selenohomocysteine. L-Selenocystathionine + H2O <=> Selenohomocysteine + Ammonia + Pyruvate (R04941, EC 4.4.1.13). Catalysed by kynurenine---oxoglutarate transaminase / cysteine-S-conjugate beta-lyase / glutamine---phenylpyruvate transaminase: KYAT3, KYAT1.
- Selenohomocysteine <=> L-Selenomethionine. Selenohomocysteine + 5-Methyltetrahydropteroyltri-L-glutamate <=> L-Selenomethionine + Tetrahydropteroyltri-L-glutamate (R09365, EC 2.1.1.13). Catalysed by 5-methyltetrahydrofolate--homocysteine methyltransferase: MTR.
- L-Selenomethionine <=> Methaneselenol. L-Selenomethionine + H2O <=> Methaneselenol + Ammonia + 2-Oxobutanoate (R04770, EC 4.4.1.1). Catalysed by cystathionine gamma-lyase: CTH.
- L-Selenomethionine <=> Selenomethionyl-tRNA(Met). ATP + L-Selenomethionine + tRNA(Met) <=> AMP + Diphosphate + Selenomethionyl-tRNA(Met) (R04773, EC 6.1.1.10). Catalysed by methionyl-tRNA synthetase: MARS2 (103894120), MARS1 (103901314).
- D-Urobilinogen <=> Bilirubin beta-diglucuronide. Bilirubin beta-diglucuronide + 2 H2O + 3 Reduced acceptor <=> D-Urobilinogen + 2 D-Glucuronate + 3 Acceptor (R04979, EC 3.2.1.31). Catalysed by beta-glucuronidase: GUSB.
- GA1 <=> GA2. GA1 + H2O <=> GA2 + D-Galactose (R05112, EC 3.2.1.23). Catalysed by beta-galactosidase: GLB1.
- GA2 <=> Lactosylceramide. GA2 + H2O <=> Lactosylceramide + N-Acetyl-D-galactosamine (R03492, EC 3.2.1.52). Catalysed by hexosaminidase: HEXA, HEXB.
- trans-3-Chloroacrylic acid <=> trans-3-Chloroallyl aldehyde. trans-3-Chloroallyl aldehyde + H2O <=> trans-3-Chloroacrylic acid + 2 H+ (R05237, EC 1.2.1.3). Catalysed by aldehyde dehydrogenase (NAD+): 103898009, 103898011, ALDH2.
- trans-3-Chloroallyl aldehyde <=> trans-3-Chloro-2-propene-1-ol. trans-3-Chloro-2-propene-1-ol + NAD+ <=> trans-3-Chloroallyl aldehyde + NADH + H+ (R05233, EC 1.1.1.1). Catalysed by S-(hydroxymethyl)glutathione dehydrogenase / alcohol dehydrogenase: 103894207.
- cis-3-Chloroacrylic acid <=> cis-3-Chloroallyl aldehyde. cis-3-Chloroallyl aldehyde + H2O <=> cis-3-Chloroacrylic acid + 2 H+ (R05238, EC 1.2.1.3). Catalysed by aldehyde dehydrogenase (NAD+): 103898009, 103898011, ALDH2.
- cis-3-Chloroallyl aldehyde <=> cis-3-Chloro-2-propene-1-ol. cis-3-Chloro-2-propene-1-ol + NAD+ <=> cis-3-Chloroallyl aldehyde + NADH + H+ (R05234, EC 1.1.1.1). Catalysed by S-(hydroxymethyl)glutathione dehydrogenase / alcohol dehydrogenase: 103894207.
- Chloroacetic acid <=> Chloroacetaldehyde. Chloroacetaldehyde + NAD+ + H2O <=> Chloroacetic acid + NADH + H+ (R05286, EC 1.2.1.3). Catalysed by aldehyde dehydrogenase (NAD+): 103898009, 103898011, ALDH2.
- 1-Phosphatidyl-1D-myo-inositol 3,5-bisphosphate <=> 1-Phosphatidyl-1D-myo-inositol 3-phosphate. ATP + 1-Phosphatidyl-1D-myo-inositol 3-phosphate <=> ADP + 1-Phosphatidyl-1D-myo-inositol 3,5-bisphosphate (R05802, EC 2.7.1.150). Catalysed by 1-phosphatidylinositol-3-phosphate 5-kinase: PIKFYVE (103907371).
- Sialyl-Tn antigen <=> Tn antigen. CMP-N-acetylneuraminate + Tn antigen <=> CMP + Sialyl-Tn antigen (R05911, EC 2.4.3.3). Catalysed by alpha-N-acetylgalactosaminide alpha-2,6-sialyltransferase (sialyltransferase 7A): ST6GALNAC1.
- GT1aalpha <=> GD1a. CMP-N-acetylneuraminate + GD1a <=> CMP + GT1aalpha (R05945). Catalysed by N-acetylgalactosaminide alpha-2,6-sialyltransferase (sialyltransferase 7F): ST6GALNAC6 (103905344).
- GQ1balpha <=> GT1b. CMP-N-acetylneuraminate + GT1b <=> CMP + GQ1balpha (R05951). Catalysed by N-acetylgalactosaminide alpha-2,6-sialyltransferase (sialyltransferase 7F): ST6GALNAC6.
- GD1a <=> GM1b. CMP-N-acetylneuraminate + GM1b <=> CMP + GD1a (R05959, EC 2.4.3.7). Catalysed by N-acetylgalactosaminide alpha-2,6-sialyltransferase (sialyltransferase 7C): ST6GALNAC3; N-acetylgalactosaminide alpha-2,6-sialyltransferase (sialyltransferase 7D): ST6GALNAC4; N-acetylgalactosaminide alpha-2,6-sialyltransferase (sialyltransferase 7E): ST6GALNAC5 (103905560); N-acetylgalactosaminide alpha-2,6-sialyltransferase (sialyltransferase 7F): ST6GALNAC6.
- Forssman antigen <=> Globoside. UDP-N-acetyl-D-galactosamine + Globoside <=> UDP + Forssman antigen (R05965, EC 2.4.1.88). Catalysed by globoside alpha-N-acetylgalactosaminyltransferase: GBGT1.
- Forssman antigen <=> Globoside. H2O + Forssman antigen <=> N-Acetyl-D-galactosamine + Globoside (R05966, EC 3.2.1.49). Catalysed by alpha-N-acetylgalactosaminidase: NAGA (103907788).
- Sialyl-3-paragloboside <=> IV3NeuAc,III3Fuc-nLc4Cer. GDP-L-fucose + Sialyl-3-paragloboside <=> GDP + IV3NeuAc,III3Fuc-nLc4Cer (R06075, EC 2.4.1.65, 2.4.1.-). Catalysed by galactoside 3(4)-fucosyltransferase 3: FUT6; galactoside alpha-1,3-fucosyltransferase 4: FUT4; galactoside alpha-1,3-fucosyltransferase 7: FUT7 (103908288).
- Fuc-Lc4Cer <=> Lc4Cer. GDP-L-fucose + Lc4Cer <=> GDP + Fuc-Lc4Cer (R06155, EC 2.4.1.65). Catalysed by galactoside 3(4)-fucosyltransferase 3: FUT6.
- Type IA glycolipid <=> ALeb glycolipid. GDP-L-fucose + Type IA glycolipid <=> GDP + ALeb glycolipid (R06162, EC 2.4.1.65). Catalysed by galactoside 3(4)-fucosyltransferase 3: FUT6.
- Type IA glycolipid <=> IV2Fuc-Lc4Cer. UDP-N-acetyl-D-galactosamine + IV2Fuc-Lc4Cer <=> UDP + Type IA glycolipid (R06167, EC 2.4.1.40). Catalysed by histo-blood group ABO system transferase: 103893960.
- L-Allothreonine <=> Glycine. L-Allothreonine <=> Glycine + Acetaldehyde (R06171, EC 4.1.2.48). Catalysed by threonine aldolase: 103899049.
- Type II A antigen <=> IV2Fuc-nLc4Cer. UDP-N-acetyl-D-galactosamine + IV2Fuc-nLc4Cer <=> UDP + Type II A antigen (R06187, EC 2.4.1.40). Catalysed by histo-blood group ABO system transferase: 103893960.
- Type IIIH glycolipid <=> Type IIIA glycolipid. UDP-N-acetyl-D-galactosamine + Type IIIH glycolipid <=> UDP + Type IIIA glycolipid (R06197, EC 2.4.1.40). Catalysed by histo-blood group ABO system transferase: 103893960.
- 20-HETE <=> Arachidonate. Arachidonate + [Reduced NADPH---hemoprotein reductase] + Oxygen <=> 20-HETE + [Oxidized NADPH---hemoprotein reductase] + H2O (R07041, EC 1.14.14.80). Catalysed by long-chain fatty acid omega-monooxygenase: 103894286.
- 15(S)-HPETE <=> (15S)-15-Hydroxy-5,8,11-cis-13-trans-eicosatetraenoate. 2 Glutathione + 15(S)-HPETE <=> Glutathione disulfide + (15S)-15-Hydroxy-5,8,11-cis-13-trans-eicosatetraenoate + H2O (R07035, EC 1.11.1.12). Catalysed by phospholipid-hydroperoxide glutathione peroxidase: GPX4.
- 19(S)-HETE <=> Arachidonate. Arachidonate + [Reduced NADPH---hemoprotein reductase] + Oxygen <=> 19(S)-HETE + [Oxidized NADPH---hemoprotein reductase] + H2O (R07046, EC 1.14.14.80). Catalysed by long-chain fatty acid omega-monooxygenase: 103894286.
- 1-(1-Alkenyl)-sn-glycero-3-phosphoethanolamine <=> O-1-Alk-1-enyl-2-acyl-sn-glycero-3-phosphoethanolamine. O-1-Alk-1-enyl-2-acyl-sn-glycero-3-phosphoethanolamine + H2O <=> 1-(1-Alkenyl)-sn-glycero-3-phosphoethanolamine + Carboxylate (R07379, EC 3.1.1.4). Catalysed by secretory phospholipase A2: PLA2G12A, PLA2G12B, 103900920, PLA2G1B, 103907419, 103907422, 103907483, 103907543; phospholipase B1, membrane-associated: PLB1; cytosolic phospholipase A2: PLA2G4A, 103897513, 103897514, PLA2G4E, 103897516, PLA2G4F, 103897561, 103897563, 103897564, 103897565; calcium-independent phospholipase A2: PLA2G6.
- 1-(1-Alkenyl)-sn-glycero-3-phosphoethanolamine <=> 1-(1-Alkenyl)-sn-glycerol. 1-(1-Alkenyl)-sn-glycero-3-phosphoethanolamine + H2O <=> 1-(1-Alkenyl)-sn-glycerol + Ethanolamine phosphate (R07380, EC 3.1.4.-). Catalysed by ectonucleotide pyrophosphatase/phosphodiesterase family member 6: ENPP6 (103897359).
- 1-(1-Alkenyl)-sn-glycero-3-phosphoethanolamine <=> 1-(1-Alkenyl)-sn-glycero-3-phosphate. 1-(1-Alkenyl)-sn-glycero-3-phosphoethanolamine + H2O <=> 1-(1-Alkenyl)-sn-glycero-3-phosphate + Ethanolamine (R07388, EC 3.1.4.39). Catalysed by ectonucleotide pyrophosphatase/phosphodiesterase family member 2: ENPP2 (103897226); lysophospholipase D: GDPD1 (103898022).
- 9-cis-Retinal <=> 9-cis-Retinoic acid. 9-cis-Retinal + Oxygen + H2O <=> 9-cis-Retinoic acid + Hydrogen peroxide (R08384, EC 1.2.3.1). Catalysed by aldehyde oxidase: 103903466.
- 9-cis-Retinal <=> 9-cis-Retinoic acid. 9-cis-Retinal + NAD+ + H2O <=> 9-cis-Retinoic acid + NADH + H+ (R08385, EC 1.2.1.36). Catalysed by retinal dehydrogenase: ALDH1A2, ALDH1A1, ALDH1A3.
- 9-cis-Retinol <=> 9-cis-Retinal. 9-cis-Retinol + NADP+ <=> 9-cis-Retinal + NADPH + H+ (R08383, EC 1.1.1.-). Catalysed by retinol dehydrogenase 12: 103902488.
- Allopregnanolone <=> 5alpha-Pregnane-3alpha,17alpha-diol-20-one. Allopregnanolone + [Reduced NADPH---hemoprotein reductase] + Oxygen <=> 5alpha-Pregnane-3alpha,17alpha-diol-20-one + [Oxidized NADPH---hemoprotein reductase] + H2O (R13213, EC 1.14.14.19). Catalysed by steroid 17alpha-monooxygenase / 17alpha-hydroxyprogesterone deacetylase: 103897707.
- N-Acetyl-D-galactosamine <=> N-Acetyl-alpha-D-galactosamine 1-phosphate. N-Acetyl-D-galactosamine + ATP <=> N-Acetyl-alpha-D-galactosamine 1-phosphate + ADP (R08967, EC 2.7.1.157). Catalysed by N-acetylgalactosamine kinase: GALK2 (103896624).
- Links Long-chain acyl-CoA and CoA. Long-chain acyl-CoA + H2O <=> Long-chain fatty acid + CoA (R09450, EC 3.1.2.2). Catalysed by acyl-coenzyme A thioesterase 1/2/4: 103897511, 103897571, 103897573, 103897574; acyl-coenzyme A thioesterase 7: ACOT7.
- Phosphatidylinositol-3,4,5-trisphosphate <=> 1-Phosphatidyl-1D-myo-inositol 3,4-bisphosphate. Phosphatidylinositol-3,4,5-trisphosphate + H2O <=> 1-Phosphatidyl-1D-myo-inositol 3,4-bisphosphate + Orthophosphate (R09827, EC 3.1.3.36, 3.1.3.86). Catalysed by inositol polyphosphate 5-phosphatase INPP5B/F: OCRL, INPP5B; phosphatidylinositol-3,4,5-trisphosphate 5-phosphatase 1: INPP5D (103903159); phosphatidylinositol-3,4,5-trisphosphate 5-phosphatase 2: INPPL1 (103906231); inositol polyphosphate 5-phosphatase INPP5E: INPP5E; synaptojanin: SYNJ2, SYNJ1.
- Leukotriene C4 <=> Leukotriene D4. Leukotriene C4 + H2O <=> Leukotriene D4 + L-Glutamate (R09875, EC 3.4.19.14). Catalysed by gamma-glutamyltranspeptidase / glutathione hydrolase / leukotriene-C4 hydrolase: GGT5, GGT1.
- 2,3-Epoxymenaquinone <=> Menaquinone. 2,3-Epoxymenaquinone + Dithiothreitol <=> Menaquinone + Oxidized dithiothreitol + H2O (R09992, EC 1.17.4.4). Catalysed by vitamin-K-epoxide reductase (warfarin-sensitive): VKORC1L1.
- Linamarin <=> Acetone cyanohydrin. Linamarin + H2O <=> Acetone cyanohydrin + beta-D-Glucose (R10040, EC 3.2.1.21). Catalysed by beta-glucosidase: 103903588; beta-glucosidase: 103893259.
- N-Acetylaspartylglutamylglutamate <=> N-Acetylaspartylglutamate. N-Acetylaspartylglutamylglutamate + H2O <=> N-Acetylaspartylglutamate + L-Glutamate (R10688, EC 3.4.17.21). Catalysed by glutamate carboxypeptidase II (folate hydrolase 1): 103904772.
- N-Acetylaspartylglutamate <=> N-Acetyl-L-aspartate. ATP + N-Acetyl-L-aspartate + L-Glutamate <=> ADP + Orthophosphate + N-Acetylaspartylglutamate (R10678, EC 6.3.2.41). Catalysed by beta-citrylglutamate/N-acetylaspartylglutamate synthase: RIMKLB.
- N-Acetylaspartylglutamate <=> N-Acetyl-L-aspartate. N-Acetylaspartylglutamate + H2O <=> N-Acetyl-L-aspartate + L-Glutamate (R10687, EC 3.4.17.21). Catalysed by glutamate carboxypeptidase II (folate hydrolase 1): 103904772.
- Very-long-chain (3R)-3-hydroxyacyl-CoA <=> Very-long-chain 3-oxoacyl-CoA. Very-long-chain (3R)-3-hydroxyacyl-CoA + NADP+ <=> Very-long-chain 3-oxoacyl-CoA + NADPH + H+ (R10826, EC 1.1.1.330). Catalysed by 17beta-estradiol 17-dehydrogenase / very-long-chain 3-oxoacyl-CoA reductase: HSD17B12.
- Very-long-chain (3R)-3-hydroxyacyl-CoA <=> Very-long-chain trans-2,3-dehydroacyl-CoA. Very-long-chain (3R)-3-hydroxyacyl-CoA <=> Very-long-chain trans-2,3-dehydroacyl-CoA + H2O (R10827, EC 4.2.1.134). Catalysed by very-long-chain (3R)-3-hydroxyacyl-CoA dehydratase: HACD4 (103894833), HACD2 (103895468), HACD1 (103895953), HACD3 (103899922).
- 1-Phosphatidyl-1D-myo-inositol 3,5-bisphosphate <=> 1-Phosphatidyl-1D-myo-inositol 5-phosphate. 1-Phosphatidyl-1D-myo-inositol 3,5-bisphosphate + H2O <=> 1-Phosphatidyl-1D-myo-inositol 5-phosphate + Orthophosphate (R10928, EC 3.1.3.95). Catalysed by myotubularin: MTM1; myotubularin-related protein 1/2: MTMR1 (103895664), MTMR2 (103901218); myotubularin-related protein 3/4: MTMR3 (103896495), MTMR4 (103896527); myotubularin-related protein 6/7/8: MTMR8 (103894104), MTMR7 (103897423), MTMR6 (103908010); myotubularin-related protein 14: MTMR14 (103903349).
- 1-Phosphatidyl-1D-myo-inositol 5-phosphate <=> 1-Phosphatidyl-D-myo-inositol 4,5-bisphosphate. ATP + 1-Phosphatidyl-1D-myo-inositol 5-phosphate <=> ADP + 1-Phosphatidyl-D-myo-inositol 4,5-bisphosphate (R05803, EC 2.7.1.149). Catalysed by 1-phosphatidylinositol-5-phosphate 4-kinase: PIP4K2B (103895302), PIP4K2A (103895587).
- (S)-2-Aminobutanoate <=> 2-Oxobutanoate. (S)-2-Aminobutanoate + 2-Oxoglutarate <=> 2-Oxobutanoate + L-Glutamate (R10991, EC 2.6.1.42). Catalysed by branched-chain amino acid aminotransferase: BCAT1.
- (S)-2-Aminobutanoate <=> 2-Oxobutanoate. L-Alanine + 2-Oxobutanoate <=> Pyruvate + (S)-2-Aminobutanoate (R10992, EC 2.6.1.44). Catalysed by alanine-glyoxylate transaminase / (R)-3-amino-2-methylpropionate-pyruvate transaminase: AGXT2.
- (S)-2-Aminobutanoate <=> gamma-L-Glutamyl-L-2-aminobutyrate. ATP + L-Glutamate + (S)-2-Aminobutanoate <=> ADP + Orthophosphate + gamma-L-Glutamyl-L-2-aminobutyrate (R10993, EC 6.3.2.2). Catalysed by glutamate---cysteine ligase catalytic subunit: GCLC; glutamate---cysteine ligase regulatory subunit: GCLM.
- gamma-L-Glutamyl-L-2-aminobutyrate <=> Ophthalmate. ATP + gamma-L-Glutamyl-L-2-aminobutyrate + Glycine <=> ADP + Orthophosphate + Ophthalmate (R10994, EC 6.3.2.3). Catalysed by glutathione synthase: GSS.
- 1-Phosphatidyl-1D-myo-inositol 3,5-bisphosphate <=> 1-Phosphatidyl-1D-myo-inositol 3-phosphate. 1-Phosphatidyl-1D-myo-inositol 3,5-bisphosphate + H2O <=> 1-Phosphatidyl-1D-myo-inositol 3-phosphate + Orthophosphate (R12124, EC 3.1.3.-). Catalysed by phosphatidylinositol 3,5-bisphosphate 5-phosphatase: FIG4 (103907100).
- Polyprenol <=> Dolichol. Dolichol + NADP+ <=> Polyprenol + NADPH + H+ (R12299, EC 1.3.1.94). Catalysed by 3-oxo-5-alpha-steroid 4-dehydrogenase 3 / polyprenol reductase: SRD5A3.
- Dolichol <=> Dolichyl phosphate. CTP + Dolichol <=> CDP + Dolichyl phosphate (R01018, EC 2.7.1.108). Catalysed by dolichol kinase: DOLK (103905292).
- Dolichol <=> Dolichal. Dolichol + NADP+ <=> Dolichal + NADPH + H+ (R13403, EC 1.1.1.441). Catalysed by polyprenol dehydrogenase [NAD(P)H]: DHRSX (103900666).
- Dolichal <=> ditrans,polycis-Polyprenal. Dolichal + NADP+ <=> ditrans,polycis-Polyprenal + NADPH + H+ (R13444, EC 1.3.1.94). Catalysed by 3-oxo-5-alpha-steroid 4-dehydrogenase 3 / polyprenol reductase: SRD5A3.
- C22972 <=> C22966 + Hexadecanoic acid. C22972 + H2O <=> C22966 + Hexadecanoic acid (R12687, EC 3.-.-.-). Catalysed by GPI inositol-deacylase: PGAP1.
- Daidzin <=> Daidzein. Daidzin + H2O <=> Daidzein + beta-D-Glucose (R13051, EC 3.2.1.21). Catalysed by beta-glucosidase: 103903588; beta-glucosidase: 103893259.
- Globo-H <=> Globo-A. Globo-H + UDP-N-acetyl-D-galactosamine <=> Globo-A + UDP (R13171, EC 2.4.1.40). Catalysed by histo-blood group ABO system transferase: 103893960.
- Globo-H <=> Globo-B. Globo-H + UDP-D-galactose <=> Globo-B + UDP (R13172, EC 2.4.1.37). Catalysed by histo-blood group ABO system transferase: 103893960.
- Type II A antigen <=> III3,IV2Fuca,IV3GalNAca-nLc4-Cer. Type II A antigen + GDP-L-fucose <=> III3,IV2Fuca,IV3GalNAca-nLc4-Cer + GDP (R13173, EC 2.4.1.65). Catalysed by galactoside 3(4)-fucosyltransferase 3: FUT6.
- 5alpha-Pregnane-3,20-dione <=> 5alpha-Pregnan-17alpha-ol-3,20-dione. 5alpha-Pregnane-3,20-dione + [Reduced NADPH---hemoprotein reductase] + Oxygen <=> 5alpha-Pregnan-17alpha-ol-3,20-dione + [Oxidized NADPH---hemoprotein reductase] + H2O (R13212, EC 1.14.14.19). Catalysed by steroid 17alpha-monooxygenase / 17alpha-hydroxyprogesterone deacetylase: 103897707.
- (GlcN)1 (Man)3 (EtN)2 (P)2 (protein)1 (Ino-P)1 <=> (GalNAc)1 (GlcN)1 (Man)3 (EtN)2 (P)2 (protein)1 (Ino-P)1. UDP-N-acetyl-D-galactosamine + G13046 <=> UDP + G13350 (R13390). Catalysed by post-GPI attachment to proteins factor 4: PGAP4 (103908559).
- Polyprenol <=> ditrans,polycis-Polyprenal. Polyprenol + NAD+ <=> ditrans,polycis-Polyprenal + NADH + H+ (R13402, EC 1.1.1.441). Catalysed by polyprenol dehydrogenase [NAD(P)H]: DHRSX.
- 21-Deoxycortisol <=> 11beta-Hydroxyandrost-4-ene-3,17-dione. 21-Deoxycortisol + [Reduced NADPH---hemoprotein reductase] + Oxygen <=> 11beta-Hydroxyandrost-4-ene-3,17-dione + Acetate + [Oxidized NADPH---hemoprotein reductase] + H2O (R13460, EC 1.14.14.32). Catalysed by steroid 17alpha-monooxygenase / 17alpha-hydroxyprogesterone deacetylase: 103897707.
- Acyl-[acyl-carrier protein] + Malonyl-[acyl-carrier protein] <=> 3-Oxoacyl-[acyl-carrier protein] + CO2 + Acyl-carrier protein (R02768, EC 2.3.1.179). Catalysed by 3-oxoacyl-[acyl-carrier-protein] synthase II: OXSM.

Other genes on the map:
- 103896851: ubiquinol-cytochrome c reductase iron-sulfur subunit [K00411; EC 7.1.1.8]
- 103903368: ubiquinol-cytochrome c reductase core subunit 1 [K00414]
- 103900892: ubiquinol-cytochrome c reductase core subunit 2 [K00415]
- 103895802: ubiquinol-cytochrome c reductase subunit 7 [K00417]
- 103903648: ubiquinol-cytochrome c reductase subunit 10 [K00420]
- SCD (103897621): acyl-CoA desaturase [K00507; EC 1.14.19.1]
- SCD5 (103902609): stearoyl-CoA desaturase 5 [K00507; EC 1.14.19.1]
- 103894960: galactosylgalactosylxylosylprotein 3-beta-glucuronosyltransferase 1 [K00735; EC 2.4.1.135]
- B3GAT1 (103900591): galactosylgalactosylxylosylprotein 3-beta-glucuronosyltransferase 1 [K00735; EC 2.4.1.135]
- ST6GAL2 (103896278): beta-galactoside alpha-2,6-sialyltransferase (sialyltransferase 2) [K00779; EC 2.4.3.1]
- 103901363: H+/K+-exchanging ATPase subunit alpha [K01542; EC 7.2.2.19]
- ATP4B (103896267): H+/K+-exchanging ATPase subunit beta [K01543; EC 7.2.2.19]
- ATP12A (103900590): non-gastric H+/K+-exchanging ATPase [K01544; EC 7.2.2.19]
- GLCE (103899842): heparosan-N-sulfate-glucuronate 5-epimerase [K01793; EC 5.1.3.17]
- ATP5PB (103893675): F-type H+-transporting ATPase subunit b [K02127]
- ATP5MC3 (103898404): F-type H+-transporting ATPase subunit c [K02128]
- ATP5MC1 (103905947): F-type H+-transporting ATPase subunit c [K02128]
- ATP5MC2 (109279427): F-type H+-transporting ATPase subunit c [K02128]
- ATP5PF (103901946): F-type H+-transporting ATPase subunit 6 [K02131]
- ATP5F1A (103898205): F-type H+-transporting ATPase subunit alpha [K02132]
- ATP5F1B (103901402): F-type H+-transporting ATPase subunit beta [K02133; EC 7.1.2.2]
- ATP5F1D (103899412): F-type H+-transporting ATPase subunit delta [K02134]
- ATP5F1E (103895199): F-type H+-transporting ATPase subunit epsilon [K02135]
- ATP5F1C (103908093): F-type H+-transporting ATPase subunit gamma [K02136]
- ATP5PO (103902073): F-type H+-transporting ATPase subunit O [K02137]
- ATP5PD (103899223): F-type H+-transporting ATPase subunit d [K02138]
- ATP6V1H (103907214): V-type H+-transporting ATPase subunit H [K02144]
- ATP6V1A (103905425): V-type H+-transporting ATPase subunit A [K02145; EC 7.1.2.2]
- 103896237: V-type H+-transporting ATPase subunit d [K02146]
- ATP6V0D1 (103908460): V-type H+-transporting ATPase subunit d [K02146]
- ATP6V1B2 (103904693): V-type proton ATPase subunit B, brain isoform [K02147]
- ATP6V1B1 (103908349): V-type proton ATPase subunit B, kidney isoform [K02147]
- ATP6V1C2 (103895857): V-type H+-transporting ATPase subunit C [K02148]
- ATP6V1C1 (103897153): V-type H+-transporting ATPase subunit C [K02148]
- ATP6V1D (103902473): V-type H+-transporting ATPase subunit D [K02149]
- ATP6V1E1 (103898651): V-type H+-transporting ATPase subunit E [K02150]
- ATP6V1G1 (103901388): V-type H+-transporting ATPase subunit G [K02152]
- ATP6V1G3 (103902165): V-type H+-transporting ATPase subunit G [K02152]
- ATP6V0E1 (103904506): V-type H+-transporting ATPase subunit e [K02153]
- ATP6V0A1 (103901846): V-type proton ATPase 116 kDa subunit a isoform X1 [K02154]
- ATP6V0A2 (103902819): V-type proton ATPase 116 kDa subunit a [K02154]
- ATP6V0A4 (103906453): V-type proton ATPase 116 kDa subunit a [K02154]
- 103907374: LOW QUALITY PROTEIN: V-type proton ATPase 116 kDa subunit a-like [K02154]
- ATP6V0C (103897227): V-type H+-transporting ATPase 16kDa proteolipid subunit [K02155]
- 103905908: cytochrome c oxidase assembly protein subunit 11 [K02258]
- 103897286: cytochrome c oxidase subunit 4 [K02263]
- 103898617: cytochrome c oxidase subunit 5a [K02264]
- 103905795: cytochrome c oxidase subunit 6a [K02266]
- 103895784: cytochrome c oxidase subunit 6c [K02268]
- COX7A2L (103899188): cytochrome c oxidase subunit 7A-related protein, mitochondrial [K02270]
- 103896595: cytochrome c oxidase subunit 7b [K02271]
- 103906385: cytochrome c oxidase subunit 7c [K02272]
- GNPDA2 (103899621): glucosamine-6-phosphate isomerase 2 [K02564; EC 3.5.99.6]
- GNPDA1 (103904458): glucosamine-6-phosphate isomerase 1 [K02564; EC 3.5.99.6]
- NDST1 (103904379): heparan sulfate N-deacetylase/N-sulfotransferase NDST1 [K02576; EC 3.5.1.-, 2.8.2.8]
- NDST2 (103897594): heparan sulfate N-deacetylase/N-sulfotransferase NDST2 [K02577; EC 3.5.1.-, 2.8.2.8]
- 103906816: heparan sulfate N-deacetylase/N-sulfotransferase NDST3 [K02578; EC 3.5.1.-, 2.8.2.8]
- NDST4 (103901700): heparan sulfate N-deacetylase/N-sulfotransferase NDST4 [K02579; EC 3.5.1.-, 2.8.2.8]
- SLC33A1 (103899118): MFS transporter, PAT family, solute carrier family 33 (acetyl-CoA transportor), member 1 [K03372; EC 2.3.1.-]
- ATP6V0B (103905575): V-type H+-transporting ATPase 21kDa proteolipid subunit [K03661]
- ATP6AP1 (103905209): V-type H+-transporting ATPase S1 subunit [K03662]
- ST3GAL6 (103907499): N-acetyllactosaminide alpha-2,3-sialyltransferase (sialyltransferase 10) [K03792; EC 2.4.3.6]
- NDUFS4 (103893439): NADH dehydrogenase (ubiquinone) Fe-S protein 4 [K03937]
- NDUFS6 (103899709): NADH dehydrogenase (ubiquinone) Fe-S protein 6 [K03939]
- NDUFV3 (103902015): NADH dehydrogenase (ubiquinone) flavoprotein 3 [K03944]
- NDUFA2 (103899578): NADH dehydrogenase (ubiquinone) 1 alpha subcomplex subunit 2 [K03946]
- COXFA4L2 (103901397): NADH dehydrogenase (ubiquinone) 1 alpha subcomplex subunit 4 [K03948]
- NDUFA5 (103905208): NADH dehydrogenase (ubiquinone) 1 alpha subcomplex subunit 5 [K03949]
- NDUFA6 (103907892): NADH dehydrogenase (ubiquinone) 1 alpha subcomplex subunit 6 [K03950]
- NDUFA7 (103897105): NADH dehydrogenase (ubiquinone) 1 alpha subcomplex subunit 7 [K03951]
- NDUFA8 (103900056): NADH dehydrogenase (ubiquinone) 1 alpha subcomplex subunit 8 [K03952]
- NDUFA9 (103906595): NADH dehydrogenase (ubiquinone) 1 alpha subcomplex subunit 9 [K03953]
- NDUFA10 (103901108): NADH dehydrogenase (ubiquinone) 1 alpha subcomplex subunit 10 [K03954]
- NDUFB1 (103900165): NADH dehydrogenase (ubiquinone) 1 beta subcomplex subunit 1 [K03957]
- NDUFB3 (103903460): NADH dehydrogenase (ubiquinone) 1 beta subcomplex subunit 3 [K03959]
- NDUFB5 (103906255): NADH dehydrogenase (ubiquinone) 1 beta subcomplex subunit 5 [K03961]
- NDUFB8 (103897618): NADH dehydrogenase (ubiquinone) 1 beta subcomplex subunit 8 [K03964]
- NDUFB9 (103897244): NADH dehydrogenase (ubiquinone) 1 beta subcomplex subunit 9 [K03965]
- NDUFB10 (103904932): NADH dehydrogenase (ubiquinone) 1 beta subcomplex subunit 10 [K03966]
- PIGK (103905685): GPI-anchor transamidase [K05290]
- PIGS (103898093): GPI transamidase component PIG-S [K05291]
- PIGT (103895826): GPI transamidase component PIG-T [K05292]
- PIGU (103902246): phosphatidylinositol glycan anchor biosynthesis class U protein [K05293]
- B4GALNT3 (103906477): beta-1,4-N-acetylgalactosaminyltransferase 3 [K09656; EC 2.4.1.244]
- B4GALNT4 (103906292): beta-1,4-N-acetylgalactosaminyltransferase 4 [K09657; EC 2.4.1.244]
- CHST8 (103901879): carbohydrate 4-sulfotransferase 8 [K09672; EC 2.8.2.-]
- CHST9 (103904218): carbohydrate 4-sulfotransferase 9 [K09673; EC 2.8.2.-]
- CHST10 (103896293): carbohydrate 3-sulfotransferase 10 [K09674; EC 2.8.2.-]
- B3GAT2 (103896036): galactosylgalactosylxylosylprotein 3-beta-glucuronosyltransferase 2 [K10157; EC 2.4.1.135]
- 103905063: acyl-CoA (8-3)-desaturase (Delta-5 desaturase) [K10224; EC 1.14.19.44]
- 103905173: acyl-CoA (8-3)-desaturase (Delta-5 desaturase) [K10224; EC 1.14.19.44]
- FADS1 (103907211): fatty acid desaturase 1 [K10224; EC 1.14.19.44]
- NDUFA12 (103905181): NADH dehydrogenase (ubiquinone) 1 alpha subcomplex subunit 12 [K11352]
- PDHX (103894312): dihydrolipoamide dehydrogenase-binding protein of pyruvate dehydrogenase complex [K13997]
- PFKFB2 (103893584): 6-phosphofructo-2-kinase / fructose-2,6-biphosphatase 2 [K19029; EC 2.7.1.105, 3.1.3.46]
- PFKFB4 (103898255): 6-phosphofructo-2-kinase / fructose-2,6-biphosphatase 4 [K19030; EC 2.7.1.105, 3.1.3.46]

Modules complete in this genome:
- Steroid hormone biosynthesis, cholesterol => pregnenolone => progesterone (M00107)
- C19/C18-Steroid hormone biosynthesis, pregnenolone => androstenedione => estrone (M00110)
- Serine biosynthesis, glycerate-3P => serine (M00020)
- GABA (gamma-Aminobutyrate) shunt (M00027)
- Thyroid hormone biosynthesis, tyrosine => triiodothyronine/thyroxine (M00043)
- C10-C20 isoprenoid biosynthesis, non-plant eukaryotes (M00367)
- Urea cycle (M00029)
- Ubiquinone biosynthesis, eukaryotes, 4-hydroxybenzoate + polyprenyl-PP => ubiquinone (M00128)
- Ascorbate biosynthesis, animals, glucose-1P => ascorbate (M00129)
- Pyrimidine degradation, uracil => beta-alanine, thymine => 3-aminoisobutanoate (M00046)
- Adenine ribonucleotide biosynthesis, IMP => ADP,ATP (M00049)
- Guanine ribonucleotide biosynthesis, IMP => GDP,GTP (M00050)
- Pyrimidine ribonucleotide biosynthesis, UMP => UDP/UTP,CDP/CTP (M00052)
- Inositol phosphate metabolism, PI=> PIP2 => Ins(1,4,5)P3 => Ins(1,3,4,5)P4 (M00130)
- Inositol phosphate metabolism, Ins(1,3,4,5)P4 => Ins(1,3,4)P3 => myo-inositol (M00131)
- Inositol phosphate metabolism, Ins(1,3,4)P3 => phytate (M00132)
- Polyamine biosynthesis, arginine => ornithine => putrescine (M00134)
- Deoxyribonucleotide biosynthesis, ADP/GDP/CDP/UDP => dATP/dGTP/dCTP/dUTP (M00053)
- beta-Oxidation, acyl-CoA synthesis (M00086)
- GABA biosynthesis, eukaryotes, putrescine => GABA (M00135)
- GPI-anchor biosynthesis, core oligosaccharide (M00065)
- Lactosylceramide biosynthesis (M00066)
- C1-unit interconversion, eukaryotes (M00141)
- N-glycan precursor biosynthesis (M00055)
- Glycosaminoglycan biosynthesis, chondroitin sulfate backbone (M00058)
- Glycosaminoglycan biosynthesis, heparan sulfate backbone (M00059)
- Melatonin biosynthesis, animals, tryptophan => serotonin => melatonin (M00037)
- Tryptophan metabolism, tryptophan => kynurenine => 2-aminomuconate (M00038)
- Tyrosine degradation, tyrosine => homogentisate (M00044)
- Histidine degradation, histidine => N-formiminoglutamate => glutamate (M00045)
- Creatine pathway (M00047)
- Succinate dehydrogenase (ubiquinone) (M00148)
- Citrate cycle, first carbon oxidation, oxaloacetate => 2-oxoglutarate (M00010)
- Citrate cycle, second carbon oxidation, 2-oxoglutarate => oxaloacetate (M00011)
- Glycolysis, core module involving three-carbon compounds (M00002)
- Gluconeogenesis, oxaloacetate => fructose-6P (M00003)
- Pentose phosphate pathway (Pentose phosphate cycle) (M00004)
- PRPP biosynthesis, ribose-5P => PRPP (M00005)
- Pentose phosphate pathway, oxidative phase, glucose-6P => ribulose-5P (M00006)
- Glycolysis (Embden-Meyerhof pathway), glucose => pyruvate (M00001)
- Glutathione biosynthesis, glutamate => glutathione (M00118)
- Fatty acid elongation in endoplasmic reticulum (M00415)
- Pentose phosphate pathway, non-oxidative phase, fructose-6P => ribose-5P (M00007)
- Citrate cycle (TCA cycle, Krebs cycle) (M00009)
- Glucuronate pathway (uronate pathway) (M00014)
- Proline biosynthesis, glutamate => proline (M00015)
- Acylglycerol degradation (M00098)
- Sphingosine biosynthesis (M00099)
- Sphingosine degradation (M00100)
- Propanoyl-CoA metabolism, propanoyl-CoA => succinyl-CoA (M00741)
- UDP-Glc biosynthesis, Glc => UDP-Glc (M00549)
- Betaine biosynthesis, choline => betaine (M00555)
- Glycine cleavage system (M00621)
- Galactose degradation, Leloir pathway, galactose => alpha-D-glucose-1P (M00632)
- UDP-Gal biosynthesis, Gal => UDP-Gal (M00554)
- Sulfoglycolipids biosynthesis, ceramide/1-alkyl-2-acylglycerol => sulfatide/seminolipid (M00067)
- Glycosphingolipid biosynthesis, globo-series, LacCer => Gb4Cer (M00068)
- Glycosphingolipid biosynthesis, ganglio series, LacCer => GT3 (M00069)
- Glycosphingolipid biosynthesis, lacto-series, LacCer => Lc4Cer (M00070)
- Glycosphingolipid biosynthesis, neolacto-series, LacCer => nLc4Cer (M00071)
- N-glycan biosynthesis, complex type (M00075)
- Dermatan sulfate degradation (M00076)
- Chondroitin sulfate degradation (M00077)
- Heparan sulfate degradation (M00078)
- Keratan sulfate degradation (M00079)
- Fatty acid biosynthesis, initiation (M00082)
- Fatty acid biosynthesis, elongation (M00083)
- Pyruvate oxidation, pyruvate => acetyl-CoA (M00307)
- Fatty acid elongation in mitochondria (M00085)
- beta-Oxidation (M00087)
- Triacylglycerol biosynthesis (M00089)
- Phosphatidylcholine (PC) biosynthesis, choline => PC (M00090)
- Phosphatidylcholine (PC) biosynthesis, PE => PC (M00091)
- Phosphatidylethanolamine (PE) biosynthesis, ethanolamine => PE (M00092)
- Ceramide biosynthesis (M00094)
- beta-Oxidation, peroxisome, VLCFA (M00861)
- Tetrahydrobiopterin biosynthesis, GTP => BH4 (M00842)
- Arginine biosynthesis, ornithine => arginine (M00844)
- Glycogen degradation, glycogen => glucose-6P (M00855)
- Glycogen biosynthesis, glucose-1P => glycogen/starch (M00854)
- Molybdenum cofactor biosynthesis, GTP => molybdenum cofactor (M00880)
- UDP-GlcNAc biosynthesis, eukaryotes, Fru-6P => UDP-GlcNAc (M00892)
- beta-Oxidation, peroxisome, tri/dihydroxycholestanoyl-CoA => choloyl/chenodeoxycholoyl-CoA (M00862)
- Pyrimidine deoxyribonucleotide biosynthesis, UDP => dTTP (M00938)
- Proline degradation, proline => glutamate (M00970)
- Proline metabolism (M00972)
- Guanine ribonucleotide degradation, GMP => Urate (M00959)
- CMP-Neu5Ac/Neu5Gc biosynthesis, animals, UDP-GlcNAc => CMP-Neu5Ac => CMP-Neu5Gc (M00955)
- Betaine metabolism, animals, betaine => glycine (M00974)
- Adenine ribonucleotide degradation, AMP => Urate (M00958)
- GDP-L-Fuc biosynthesis, GDP-Man => GDP-L-Fuc (M01016)
- GDP-Man biosynthesis, Man => GDP-Man (M01015)
- GDP-L-Fuc biosynthesis, L-Fuc => GDP-L-Fuc (M01001)
- GDP-Man biosynthesis, Fru-6P => GDP-Man (M01000)
- C19-Steroid hormone biosynthesis, pregnenolone => testosterone => dihydrotestosterone (M00976)
